# Biosynthesis of cofactors - Microbulbifer sp. GL-2 (part 2 of 2)
KEGG pathway micz01240
Organism: Microbulbifer sp. GL-2 (Prokaryotes > Bacteria > other Gammaproteobacteria > Microbulbifer)
Derived from the reference map by orthology, which does not show that the pathway is active here.

Riboflavin biosynthesis, plants and bacteria, GTP => riboflavin/FMN/FAD (module M00125, partly present):
6) 5-Amino-6-(1-D-ribitylamino)uracil + L-3,4-Dihydroxybutan-2-one 4-phosphate => 6,7-Dimethyl-8-(D-ribityl)lumazine. 5-Amino-6-(1-D-ribitylamino)uracil + L-3,4-Dihydroxybutan-2-one 4-phosphate <=> 6,7-Dimethyl-8-(D-ribityl)lumazine + 2 H2O + Orthophosphate (R04457, EC 2.5.1.78). Catalysed by 6,7-dimethyl-8-ribityllumazine synthase: ribH (GL2_19450).
7) 6,7-Dimethyl-8-(D-ribityl)lumazine => Riboflavin. 2 6,7-Dimethyl-8-(D-ribityl)lumazine <=> Riboflavin + 5-Amino-6-(1-D-ribitylamino)uracil (R00066, EC 2.5.1.9). Catalysed by riboflavin synthase: ribE (GL2_19430).
8) Riboflavin => FMN. ATP + Riboflavin <=> ADP + FMN (R00549, EC 2.7.1.26). Catalysed by riboflavin kinase / FMN adenylyltransferase: ribF (GL2_07880).
9) FMN => FAD. ATP + FMN <=> Diphosphate + FAD (R00161, EC 2.7.7.2). Catalysed by riboflavin kinase / FMN adenylyltransferase: ribF.

Cobalamin biosynthesis, cobyrinate a,c-diamide => cobalamin (module M00122, partly present):
1) Cob(II)yrinate a,c diamide => Adenosyl cobyrinate a,c diamide. 2 ATP + 2 Cob(II)yrinate a,c diamide + [Reduced NADPH---hemoprotein reductase] <=> 2 Triphosphate + 2 Adenosyl cobyrinate a,c diamide + [Oxidized NADPH---hemoprotein reductase] (R12184, EC 2.5.1.17). Catalysed by cob(I)alamin adenosyltransferase: GL2_37360.
2) Adenosyl cobyrinate a,c diamide => Adenosyl cobyrinate hexaamide. Adenosyl cobyrinate a,c diamide + 4 L-Glutamine + 4 ATP + 4 H2O <=> Adenosyl cobyrinate hexaamide + 4 L-Glutamate + 4 Orthophosphate + 4 ADP (R05225, EC 6.3.5.10). Catalysed by adenosylcobyric acid synthase: cobQ (GL2_37350).
3) Adenosyl cobyrinate hexaamide => Adenosyl cobinamide. Reaction R07302. No gene is listed for this step.
4) Adenosyl cobinamide => Adenosyl cobinamide phosphate. Adenosyl cobinamide + ATP <=> Adenosyl cobinamide phosphate + ADP (R05221, EC 2.7.1.156). Catalysed by adenosylcobinamide kinase / adenosylcobinamide-phosphate guanylyltransferase: cobP (GL2_37320). Alternatively: Adenosyl cobinamide + GTP <=> Adenosyl cobinamide phosphate + GDP (R06558, EC 2.7.1.156). Catalysed by adenosylcobinamide kinase / adenosylcobinamide-phosphate guanylyltransferase: cobP.
5) Adenosyl cobinamide phosphate => Adenosine-GDP-cobinamide. Adenosyl cobinamide phosphate + GTP <=> Adenosine-GDP-cobinamide + Diphosphate (R05222, EC 2.7.7.62). Catalysed by adenosylcobinamide kinase / adenosylcobinamide-phosphate guanylyltransferase: cobP.
6) New starting compound: Dimethylbenzimidazole => N1-(5-Phospho-alpha-D-ribosyl)-5,6-dimethylbenzimidazole. Nicotinate D-ribonucleotide + Dimethylbenzimidazole <=> Nicotinate + N1-(5-Phospho-alpha-D-ribosyl)-5,6-dimethylbenzimidazole + H+ (R04148, EC 2.4.2.21). Catalysed by nicotinate-nucleotide--dimethylbenzimidazole phosphoribosyltransferase: cobT (GL2_37310).
7) N1-(5-Phospho-alpha-D-ribosyl)-5,6-dimethylbenzimidazole => alpha-Ribazole. N1-(5-Phospho-alpha-D-ribosyl)-5,6-dimethylbenzimidazole + H2O <=> alpha-Ribazole + Orthophosphate (R04594, EC 3.1.3.73). Catalysed by alpha-ribazole phosphatase: GL2_37300.
8) Adenosine-GDP-cobinamide + alpha-Ribazole => Cobamide coenzyme. Cobamide coenzyme + GMP <=> Adenosine-GDP-cobinamide + alpha-Ribazole (R05223, EC 2.7.8.26). Catalysed by adenosylcobinamide-GDP ribazoletransferase: cobS (GL2_37280).

Thiamine biosynthesis, prokaryotes, AIR (+ DXP/glycine) => TMP/TPP (module M00895, partly present):
1) Sulfur-carrier protein => Adenylyl-[sulfur-carrier protein]. Sulfur-carrier protein + ATP <=> Adenylyl-[sulfur-carrier protein] + Diphosphate (R07459, EC 2.7.7.73). Catalysed by sulfur carrier protein ThiS adenylyltransferase: thiF (GL2_25850).
2) Adenylyl-[sulfur-carrier protein] => Thiocarboxy-[sulfur-carrier protein]. [Enzyme]-S-sulfanylcysteine + Adenylyl-[sulfur-carrier protein] + Reduced acceptor <=> AMP + Thiocarboxy-[sulfur-carrier protein] + [Enzyme]-cysteine + Acceptor (R07461, EC 2.8.1.4). Catalysed by tRNA uracil 4-sulfurtransferase: thiI (GL2_16060).
3) New starting compound: Glycine => Iminoglycine. Glycine + Oxygen <=> Iminoglycine + Hydrogen peroxide (R07463, EC 1.4.3.19). Catalysed by glycine oxidase: GL2_25810.
4) 1-Deoxy-D-xylulose 5-phosphate + Iminoglycine + Thiocarboxy-[sulfur-carrier protein] => 2-[(2R,5Z)-2-Carboxy-4-methylthiazol-5(2H)-ylidene]ethyl phosphate. 1-Deoxy-D-xylulose 5-phosphate + Iminoglycine + Thiocarboxy-[sulfur-carrier protein] <=> 2-[(2R,5Z)-2-Carboxy-4-methylthiazol-5(2H)-ylidene]ethyl phosphate + Sulfur-carrier protein + 2 H2O (R10247, EC 2.8.1.10). Catalysed by thiazole synthase: thiG (GL2_25830).
5) 2-[(2R,5Z)-2-Carboxy-4-methylthiazol-5(2H)-ylidene]ethyl phosphate => 2-(2-Carboxy-4-methylthiazol-5-yl)ethyl phosphate. Reaction R09977. No gene is listed for this step.
6) New starting compound: Aminoimidazole ribotide => 4-Amino-2-methyl-5-(phosphooxymethyl)pyrimidine. Aminoimidazole ribotide + S-Adenosyl-L-methionine <=> 4-Amino-2-methyl-5-(phosphooxymethyl)pyrimidine + 5'-Deoxyadenosine + L-Methionine + Formate + CO (R03472, EC 4.1.99.17). Catalysed by phosphomethylpyrimidine synthase: thiC (GL2_25800).
7) 4-Amino-2-methyl-5-(phosphooxymethyl)pyrimidine => 4-Amino-5-hydroxymethyl-2-methylpyrimidine diphosphate. ATP + 4-Amino-2-methyl-5-(phosphooxymethyl)pyrimidine <=> ADP + 4-Amino-5-hydroxymethyl-2-methylpyrimidine diphosphate (R04509, EC 2.7.4.7). Catalysed by hydroxymethylpyrimidine/phosphomethylpyrimidine kinase: GL2_09000; hydroxymethylpyrimidine kinase / phosphomethylpyrimidine kinase / thiamine-phosphate diphosphorylase: GL2_25840.
8) 4-Amino-5-hydroxymethyl-2-methylpyrimidine diphosphate + 2-(2-Carboxy-4-methylthiazol-5-yl)ethyl phosphate => Thiamin monophosphate. 4-Amino-5-hydroxymethyl-2-methylpyrimidine diphosphate + 2-(2-Carboxy-4-methylthiazol-5-yl)ethyl phosphate <=> Thiamin monophosphate + Diphosphate + CO2 (R10712, EC 2.5.1.3). Catalysed by hydroxymethylpyrimidine kinase / phosphomethylpyrimidine kinase / thiamine-phosphate diphosphorylase: GL2_25840.
9) Thiamin monophosphate => Thiamin diphosphate. ATP + Thiamin monophosphate <=> ADP + Thiamin diphosphate (R00617, EC 2.7.4.16). Catalysed by thiamine-monophosphate kinase: thiL (GL2_19470).

Pimeloyl-ACP biosynthesis, BioC-BioH pathway, malonyl-ACP => pimeloyl-ACP (module M00572, partly present):
1) Malonyl-[acyl-carrier protein] => Malonyl-[acp] methyl ester. S-Adenosyl-L-methionine + Malonyl-[acyl-carrier protein] <=> S-Adenosyl-L-homocysteine + Malonyl-[acp] methyl ester (R09543, EC 2.1.1.197). Catalysed by malonyl-CoA O-methyltransferase: GL2_09900.
2) Malonyl-[acp] methyl ester => 3-Ketoglutaryl-[acp] methyl ester. Malonyl-[acp] methyl ester + Malonyl-[acyl-carrier protein] <=> 3-Ketoglutaryl-[acp] methyl ester + CO2 + Acyl-carrier protein (R10115, EC 2.3.1.179, 2.3.1.41). Catalysed by 3-oxoacyl-[acyl-carrier-protein] synthase I: GL2_08030, GL2_12750; 3-oxoacyl-[acyl-carrier-protein] synthase II: fabF_1 (GL2_12720), fabF_2 (GL2_38340).
3) 3-Ketoglutaryl-[acp] methyl ester => 3-Hydroxyglutaryl-[acp] methyl ester. 3-Ketoglutaryl-[acp] methyl ester + NADPH + H+ <=> 3-Hydroxyglutaryl-[acp] methyl ester + NADP+ (R10116, EC 1.1.1.100). Catalysed by 3-oxoacyl-[acyl-carrier protein] reductase: GL2_02140, fabG_1 (GL2_12730), GL2_18990, GL2_35150, fabG_2 (GL2_38360).
4) 3-Hydroxyglutaryl-[acp] methyl ester => Enoylglutaryl-[acp] methyl ester. 3-Hydroxyglutaryl-[acp] methyl ester <=> Enoylglutaryl-[acp] methyl ester + H2O (R10117, EC 4.2.1.59). Catalysed by 3-hydroxyacyl-[acyl-carrier-protein] dehydratase: fabZ (GL2_00910).
5) Enoylglutaryl-[acp] methyl ester => Glutaryl-[acp] methyl ester. Reaction R10118. No gene is listed for this step.
6) Glutaryl-[acp] methyl ester => 3-Ketopimeloyl-[acp] methyl ester. Glutaryl-[acp] methyl ester + Malonyl-[acyl-carrier protein] <=> 3-Ketopimeloyl-[acp] methyl ester + CO2 + Acyl-carrier protein (R10119, EC 2.3.1.179, 2.3.1.41). Catalysed by 3-oxoacyl-[acyl-carrier-protein] synthase I: GL2_08030, GL2_12750; 3-oxoacyl-[acyl-carrier-protein] synthase II: fabF_1, fabF_2.
7) 3-Ketopimeloyl-[acp] methyl ester => 3-Hydroxypimeloyl-[acp] methyl ester. 3-Ketopimeloyl-[acp] methyl ester + NADPH + H+ <=> 3-Hydroxypimeloyl-[acp] methyl ester + NADP+ (R10120, EC 1.1.1.100). Catalysed by 3-oxoacyl-[acyl-carrier protein] reductase: GL2_02140, fabG_1, GL2_18990, GL2_35150, fabG_2.
8) 3-Hydroxypimeloyl-[acp] methyl ester => Enoylpimeloyl-[acp] methyl ester. 3-Hydroxypimeloyl-[acp] methyl ester <=> Enoylpimeloyl-[acp] methyl ester + H2O (R10121, EC 4.2.1.59). Catalysed by 3-hydroxyacyl-[acyl-carrier-protein] dehydratase: fabZ.
9) Enoylpimeloyl-[acp] methyl ester => Pimeloyl-[acyl-carrier protein] methyl ester. Reaction R10122. No gene is listed for this step.
10) Pimeloyl-[acyl-carrier protein] methyl ester => Pimeloyl-[acyl-carrier protein]. Reaction R09725. No gene is listed for this step.

De novo pyrimidine biosynthesis, glutamine (+ PRPP) => UMP (module M00051, partly present):
1) L-Glutamine => Carbamoyl phosphate. 2 ATP + L-Glutamine + HCO3- + H2O <=> 2 ADP + Orthophosphate + L-Glutamate + Carbamoyl phosphate (R00575, EC 6.3.5.5). Catalysed by carbamoyl-phosphate synthase large subunit: carB (GL2_20750); carbamoyl-phosphate synthase small subunit: carA (GL2_20740).
2) Carbamoyl phosphate => N-Carbamoyl-L-aspartate. Carbamoyl phosphate + L-Aspartate <=> Orthophosphate + N-Carbamoyl-L-aspartate (R01397, EC 2.1.3.2). Catalysed by aspartate carbamoyltransferase catalytic subunit: pyrB (GL2_04040).
3) N-Carbamoyl-L-aspartate => (S)-Dihydroorotate. (S)-Dihydroorotate + H2O <=> N-Carbamoyl-L-aspartate (R01993, EC 3.5.2.3). Catalysed by dihydroorotase: pyrC (GL2_02370).
4) (S)-Dihydroorotate => Orotate. (S)-Dihydroorotate + Quinone <=> Orotate + Hydroquinone (R01868, EC 1.3.5.2). Catalysed by dihydroorotate dehydrogenase: pyrD (GL2_39480).
5) Orotate + 5-Phospho-alpha-D-ribose 1-diphosphate => Orotidine 5'-phosphate. Orotidine 5'-phosphate + Diphosphate <=> Orotate + 5-Phospho-alpha-D-ribose 1-diphosphate (R01870, EC 2.4.2.10). Catalysed by orotate phosphoribosyltransferase: pyrE (GL2_14620).
6) Orotidine 5'-phosphate => UMP. Orotidine 5'-phosphate <=> UMP + CO2 (R00965, EC 4.1.1.23). Catalysed by orotidine-5'-phosphate decarboxylase: pyrF (GL2_42740).

NAD biosynthesis, tryptophan => quinolinate => NAD (module M00912, partly present):
1) L-Tryptophan => L-Formylkynurenine. L-Tryptophan + Oxygen <=> L-Formylkynurenine (R00678, EC 1.13.11.11). Catalysed by tryptophan 2,3-dioxygenase: kynA (GL2_07140).
2) L-Formylkynurenine => L-Kynurenine. L-Formylkynurenine + H2O <=> Formate + L-Kynurenine (R01959, EC 3.5.1.9). Catalysed by arylformamidase: GL2_26710.
3) L-Kynurenine => 3-Hydroxy-L-kynurenine. Reaction R01960. No gene is listed for this step.
4) 3-Hydroxy-L-kynurenine => 3-Hydroxyanthranilate. Reaction R02668. No gene is listed for this step.
5) 3-Hydroxyanthranilate => 2-Amino-3-carboxymuconate semialdehyde. Reaction R02665. No gene is listed for this step.
6) 2-Amino-3-carboxymuconate semialdehyde => Quinolinate. Quinolinate + H2O <=> 2-Amino-3-carboxymuconate semialdehyde (R04293). Non-enzymatic.
7) Quinolinate => Nicotinate D-ribonucleotide. Reaction R03348 (nadC), as in step 3 of module M00115.
8) Nicotinate D-ribonucleotide => Deamino-NAD+. Reaction R03005 (nadD), as in step 4 of module M00115.
9) Deamino-NAD+ => NAD+. Reaction R00257 (nadE), as in step 5 of module M00115.

Pantothenate biosynthesis, valine/L-aspartate => pantothenate (module M00119, partly present):
1) L-Valine <=> 3-Methyl-2-oxobutanoic acid. L-Valine + 2-Oxoglutarate <=> 3-Methyl-2-oxobutanoic acid + L-Glutamate (R01214, EC 2.6.1.42). Catalysed by branched-chain amino acid aminotransferase: ilvE_1 (GL2_06940), ilvE_2 (GL2_17720).
2) 3-Methyl-2-oxobutanoic acid => 2-Dehydropantoate. 5,10-Methylenetetrahydrofolate + 3-Methyl-2-oxobutanoic acid + H2O <=> Tetrahydrofolate + 2-Dehydropantoate (R01226, EC 2.1.2.11). Catalysed by 3-methyl-2-oxobutanoate hydroxymethyltransferase: panB1 (GL2_21670).
3) 2-Dehydropantoate => (R)-Pantoate. Reaction R02472. No gene is listed for this step.
4) New starting compound: L-Aspartate => beta-Alanine. L-Aspartate <=> beta-Alanine + CO2 (R00489, EC 4.1.1.11). Catalysed by aspartate 1-decarboxylase: panD (GL2_10360).
5) (R)-Pantoate + beta-Alanine => Pantothenate. ATP + (R)-Pantoate + beta-Alanine <=> AMP + Diphosphate + Pantothenate (R02473, EC 6.3.2.1). Catalysed by pantoate--beta-alanine ligase: panC (GL2_10370).

C1-unit interconversion, prokaryotes (module M00140, partly present):
1) Tetrahydrofolate => 5,10-Methylenetetrahydrofolate. 5,10-Methylenetetrahydrofolate + Glycine + H2O <=> Tetrahydrofolate + L-Serine (R00945, EC 2.1.2.1). Catalysed by glycine hydroxymethyltransferase: glyA (GL2_19390).
2) 5,10-Methylenetetrahydrofolate <=> 5,10-Methenyltetrahydrofolate. 5,10-Methylenetetrahydrofolate + NADP+ <=> 5,10-Methenyltetrahydrofolate + NADPH (R01220, EC 1.5.1.5). Catalysed by methylenetetrahydrofolate dehydrogenase (NADP+) / methenyltetrahydrofolate cyclohydrolase: folD (GL2_40410).
3) 5,10-Methenyltetrahydrofolate <=> 10-Formyltetrahydrofolate. 5,10-Methenyltetrahydrofolate + H2O <=> 10-Formyltetrahydrofolate + H+ (R01655, EC 3.5.4.9). Catalysed by methylenetetrahydrofolate dehydrogenase (NADP+) / methenyltetrahydrofolate cyclohydrolase: folD.
4) 10-Formyltetrahydrofolate => Tetrahydrofolate. Reaction R00943. No gene is listed for this step.

Further reactions:
1,4-Dihydroxy-2-naphthoyl-CoA => 1,4-Dihydroxy-2-naphthoate. 1,4-Dihydroxy-2-naphthoyl-CoA + H2O <=> 1,4-Dihydroxy-2-naphthoate + CoA (R07262, EC 3.1.2.28). Catalysed by 1,4-dihydroxy-2-naphthoyl-CoA hydrolase: GL2_18460.
Hydrogenobyrinate a,c diamide => Cob(II)yrinate a,c diamide. Hydrogenobyrinate a,c diamide + Cobalt ion + ATP + H2O <=> Cob(II)yrinate a,c diamide + Orthophosphate + ADP + H+ (R05227, EC 6.6.1.2). Catalysed by cobaltochelatase CobN: GL2_30830.
Demethylmenaquinol => Menaquinol. Demethylmenaquinol + S-Adenosyl-L-methionine <=> Menaquinol + S-Adenosyl-L-homocysteine (R09736, EC 2.1.1.163). Catalysed by demethylmenaquinone methyltransferase / 2-methoxy-6-polyprenyl-1,4-benzoquinol methylase: ubiE.
Coproporphyrin III => Fe-coproporphyrin III. Fe-coproporphyrin III + 2 H+ <=> Coproporphyrin III + Fe2+ (R11329, EC 4.99.1.9). Catalysed by protoporphyrin/coproporphyrin ferrochelatase: hemH.
Glycine => 5-Aminolevulinate. Succinyl-CoA + Glycine <=> 5-Aminolevulinate + CoA + CO2 (R00830, EC 2.3.1.37). Catalysed by 5-aminolevulinate synthase: GL2_20400.
D-Glucose 1-phosphate => UDP-glucose. UTP + D-Glucose 1-phosphate <=> Diphosphate + UDP-glucose (R00289, EC 2.7.7.9). Catalysed by UTP--glucose-1-phosphate uridylyltransferase: galU_1 (GL2_04620), galU_2 (GL2_08010).
UDP-glucose => UDP-glucuronate. UDP-glucose + H2O + 2 NAD+ <=> UDP-glucuronate + 2 NADH + 2 H+ (R00286, EC 1.1.1.22). Catalysed by UDPglucose 6-dehydrogenase: GL2_17730.
L-Gulono-1,4-lactone => Ascorbate. L-Gulono-1,4-lactone + Oxygen <=> Ascorbate + Hydrogen peroxide (R10053, EC 1.1.3.8). Catalysed by L-gulonolactone oxidase: GL2_31180.
Thiamin monophosphate => Thiamine. Thiamin monophosphate + H2O <=> Thiamine + Orthophosphate (R02135, EC 3.1.3.1). Catalysed by alkaline phosphatase: phoA_1, phoA_2.
3-Aminopropanal => beta-Alanine. 3-Aminopropanal + NAD+ + H2O <=> beta-Alanine + NADH + H+ (R00904, EC 1.2.1.3). Catalysed by aldehyde dehydrogenase (NAD+): aldH (GL2_02210), GL2_20380, GL2_27840.
8-Amino-7-(carboxyamino)nonanoate => Dethiobiotin. 8-Amino-7-(carboxyamino)nonanoate + ATP <=> Dethiobiotin + ADP + Orthophosphate (R12934, EC 6.3.3.3). Catalysed by dethiobiotin synthetase: bioD.
Chorismate => 4-Amino-4-deoxychorismate. Chorismate + L-Glutamine <=> 4-Amino-4-deoxychorismate + L-Glutamate (R01716, EC 2.6.1.85). Catalysed by para-aminobenzoate synthetase component I: pabB (GL2_38120).
Phylloquinone => Phylloquinol. Phylloquinone + NADH + H+ <=> Phylloquinol + NAD+ (R03816, EC 1.6.5.2). Catalysed by NAD(P)H dehydrogenase (quinone): wrbA (GL2_27540), GL2_37830.
Heme => Heme O. Heme + H2O + trans,trans-Farnesyl diphosphate <=> Heme O + Diphosphate (R07411, EC 2.5.1.141). Catalysed by heme o synthase: cyoE1 (GL2_13150).
Heme O => Heme A. Heme O + H2O + 2 Acceptor <=> Heme A + 2 Reduced acceptor (R07412, EC 1.17.99.9). Catalysed by heme a synthase: GL2_13160.
GTP => 7,8-Dihydroneopterin 3'-triphosphate. GTP + H2O <=> 7,8-Dihydroneopterin 3'-triphosphate + Formate (R00424, EC 3.5.4.16). Catalysed by GTP cyclohydrolase IA: folE2_1, folE2_2.
7,8-Dihydroneopterin 3'-triphosphate => 6-Pyruvoyltetrahydropterin. 7,8-Dihydroneopterin 3'-triphosphate <=> 6-Pyruvoyltetrahydropterin + Triphosphate (R04286, EC 4.2.3.12). Catalysed by 6-pyruvoyltetrahydropterin/6-carboxytetrahydropterin synthase: queD_2 (GL2_34500).
4-Methyl-5-(2-phosphooxyethyl)thiazole + 4-Amino-5-hydroxymethyl-2-methylpyrimidine diphosphate => Thiamin monophosphate. 4-Amino-5-hydroxymethyl-2-methylpyrimidine diphosphate + 4-Methyl-5-(2-phosphooxyethyl)thiazole <=> Diphosphate + Thiamin monophosphate (R03223, EC 2.5.1.3). Catalysed by hydroxymethylpyrimidine kinase / phosphomethylpyrimidine kinase / thiamine-phosphate diphosphorylase: GL2_25840.
Menaquinone => Menaquinol. Menaquinone + H+ + NADH <=> Menaquinol + NAD+ (R02964, EC 1.6.5.2). Catalysed by NAD(P)H dehydrogenase (quinone): wrbA, GL2_37830.
NAD+ => NADP+. ATP + NAD+ <=> ADP + NADP+ (R00104, EC 2.7.1.23). Catalysed by NAD+ kinase: nadK (GL2_39740).
Dihydrofolate <=> Folate. Dihydrofolate + NAD+ <=> Folate + NADH + H+ (R02235, EC 1.5.1.3). Catalysed by dihydrofolate reductase: folA.
Folate => Tetrahydrofolate. Tetrahydrofolate + 2 NAD+ <=> Folate + 2 NADH + 2 H+ (R00937, EC 1.5.1.3). Catalysed by dihydrofolate reductase: folA.
Tetrahydrofolate <=> THF-L-glutamate. ATP + Tetrahydrofolate + L-Glutamate <=> ADP + Orthophosphate + THF-L-glutamate (R00942, EC 6.3.2.17). Catalysed by dihydrofolate synthase / folylpolyglutamate synthase: GL2_27420.
Folate => Tetrahydrofolate. Tetrahydrofolate + 2 NADP+ <=> Folate + 2 NADPH + 2 H+ (R00940, EC 1.5.1.3). Catalysed by dihydrofolate reductase: folA.
Dihydrofolate <=> Folate. Dihydrofolate + NADP+ <=> Folate + NADPH + H+ (R02236, EC 1.5.1.3). Catalysed by dihydrofolate reductase: folA.
4-Amino-5-hydroxymethyl-2-methylpyrimidine => 4-Amino-2-methyl-5-(phosphooxymethyl)pyrimidine. ATP + 4-Amino-5-hydroxymethyl-2-methylpyrimidine <=> ADP + 4-Amino-2-methyl-5-(phosphooxymethyl)pyrimidine (R03471, EC 2.7.1.49). Catalysed by hydroxymethylpyrimidine/phosphomethylpyrimidine kinase: GL2_09000; hydroxymethylpyrimidine kinase / phosphomethylpyrimidine kinase / thiamine-phosphate diphosphorylase: GL2_25840.
Enzyme N6-(dihydrolipoyl)lysine <=> Enzyme N6-(lipoyl)lysine. Enzyme N6-(dihydrolipoyl)lysine + NAD+ <=> Enzyme N6-(lipoyl)lysine + NADH + H+ (R07618, EC 1.8.1.4). Catalysed by dihydrolipoyl dehydrogenase: lpdG (GL2_24390).
L-Methionine => S-Adenosyl-L-methionine. Orthophosphate + Diphosphate + S-Adenosyl-L-methionine <=> ATP + L-Methionine + H2O (R00177, EC 2.5.1.6). Catalysed by S-adenosylmethionine synthetase: GL2_04070, metK (GL2_15210).
Cob(I)alamin => Cobamide coenzyme. ATP + Cob(I)alamin <=> Triphosphate + Cobamide coenzyme (R01492, EC 2.5.1.17). Catalysed by cob(I)alamin adenosyltransferase: GL2_37360.
Biopterin => Tetrahydrobiopterin. Tetrahydrobiopterin + 2 NADP+ <=> Biopterin + 2 NADPH + 2 H+ (R01812, EC 1.5.1.33). Catalysed by pteridine reductase: ptr1 (GL2_09440).
3-(4-Hydroxyphenyl)pyruvate => Homogentisate. 3-(4-Hydroxyphenyl)pyruvate + Oxygen <=> Homogentisate + CO2 (R02521, EC 1.13.11.27). Catalysed by 4-hydroxyphenylpyruvate dioxygenase: GL2_12440.
L-Cysteine => [Enzyme]-S-sulfanylcysteine. [Enzyme]-cysteine + L-Cysteine <=> [Enzyme]-S-sulfanylcysteine + L-Alanine (R07460, EC 2.8.1.7). Catalysed by cysteine desulfurase: iscS (GL2_03870).
Biopterin => 7,8-Dihydrobiopterin. 7,8-Dihydrobiopterin + NADP+ <=> Biopterin + NADPH + H+ (R12644, EC 1.5.1.33). Catalysed by pteridine reductase: ptr1.
7,8-Dihydrobiopterin => Tetrahydrobiopterin. Tetrahydrobiopterin + NADP+ <=> 7,8-Dihydrobiopterin + NADPH + H+ (R11765, EC 1.5.1.3, 1.5.1.33). Catalysed by dihydrofolate reductase: folA; pteridine reductase: ptr1.
THF-polyglutamate <=> THF-polyglutamate. ATP + THF-polyglutamate(n) + L-Glutamate <=> ADP + Orthophosphate + THF-polyglutamate(n+1) (R04241, EC 6.3.2.17). Catalysed by dihydrofolate synthase / folylpolyglutamate synthase: GL2_27420.

Modules complete in this genome:
Tetrahydrofolate biosynthesis, GTP => THF (M00126)
Adenine ribonucleotide biosynthesis, IMP => ADP,ATP (M00049)
Pyrimidine ribonucleotide biosynthesis, UMP => UDP/UTP,CDP/CTP (M00052)
NAD biosynthesis, aspartate => quinolinate => NAD (M00115)
Ubiquinone biosynthesis, prokaryotes, chorismate (+ polyprenyl-PP) => ubiquinol (M00117)
Glutathione biosynthesis, glutamate => glutathione (M00118)
Coenzyme A biosynthesis, pantothenate => CoA (M00120)
Heme biosynthesis, plants and bacteria, glutamate => heme (M00121)
Biotin biosynthesis, pimeloyl-ACP/CoA => biotin (M00123)
Pyridoxal phosphate biosynthesis, erythrose-4P => pyridoxal-P (M00124)
Siroheme biosynthesis, glutamyl-tRNA => siroheme (M00846)
Lipoic acid biosynthesis, plants and bacteria, octanoyl-ACP => dihydrolipoyl-E2/H (M00881)
Molybdenum cofactor biosynthesis, GTP => molybdenum cofactor (M00880)
